Phenylpropanoid biosynthesis in Pseudomonas putida (strain GB-1)
Subsystem of Path2Models BMID000000140423, a genome-scale metabolic model of Pseudomonas putida (strain GB-1). It holds 4 reactions and 2 genes.
The model assigns no subsystems; reactions are grouped by the KEGG pathway of their KEGG reaction, so a group may be only a fragment of its pathway. Arrows are two-way because the pipeline did not curate directions.

reaction | equation | compartment | EC | gene rule | PMID
MNXR15520_i: Donor:hydrogen-peroxide oxidoreductase | 4-hydroxycinnamyl alcohol <-> p-hydroxyphenyl lignin | intracellular | 1.11.1.21, 1.11.1.7 | PputGB1_2231 | -
MNXR15083_i: Donor:hydrogen-peroxide oxidoreductase | coniferol <-> guaiacyl lignin | intracellular | 1.11.1.21, 1.11.1.7 | PputGB1_2231 | -
MNXR35951_i: Donor:hydrogen-peroxide oxidoreductase | sinapyl alcohol <-> syringal lignin | intracellular | 1.11.1.21, 1.11.1.7 | PputGB1_2231 | -
MNXR942_i: beta-D-Glucosyl-2-coumarinate glucohydrolase | H2O + cis-beta-D-glucosyl-2-hydroxycinnamate <-> cis-2-coumarate + D-glucopyranose | intracellular | 3.2.1.21 | PputGB1_4408 | -

Genes: PputGB1_2231, PputGB1_4408